Benzoate degradation in Klebsiella pneumoniae UHKPC29
Subsystem of AGORA2 Klebsiella pneumoniae UHKPC29, a genome-scale metabolic model of Klebsiella pneumoniae UHKPC29, version 2.01. It holds 19 reactions and 27 genes.
Reactions are grouped by the subsystem they have in other AGORA2 strains.

reaction | equation | compartment | EC | gene rule | PMID
2-Oxo-2,5-dihydrofuran-5-acetate delta3-delat2-isomerase | Muconolactone <-> 5-Oxo-4,5-dihydrofuran-2-acetate | cytoplasm | 5.3.3.4 | HK47_RS10450 | -
3-oxoadipate enol-lactone hydrolase | 5-Oxo-4,5-dihydrofuran-2-acetate + H2O -> 3-Oxoadipate + H+ | cytoplasm | 3.1.1.24 | HK47_RS03045 | -
4-oxalocrotonate tautomerase | 2-Hydroxymuconate <-> 4-Oxalocrotonate | cytoplasm | 5.3.2.6 | HK47_RS20185 | -
protocatechuate 3,4-dioxygenase | Protocatechuate + O2 -> 3-Carboxy-cis,cis-muconate + 2 H+ | cytoplasm | 1.13.11.3 | HK47_RS10830 or HK47_RS10825 | -
2-Carboxy-2,5-dihydro-5-oxofuran-2-acetate lyase (decyclizing) | 2-Carboxy-2,5-dihydro-5-oxofuran-2-acetate <-> 3-Carboxy-cis,cis-muconate + H+ | cytoplasm | 5.5.1.2 | HK47_RS03040 or WP_071532361.1 | -
benzoate 1,2-dioxygenase | benzoate + H+ + NADH + O2 -> cis-1,2-dihydroxycyclohexa-3,5-diene-1-carboxylate + NAD+ | cytoplasm | 1.14.12.10 | HK47_RS10435 or HK47_RS10440 or WP_004151769.1 | -
1,2-dihydrodihydroxybenzoate dehydrogenase | cis-1,2-dihydroxycyclohexa-3,5-diene-1-carboxylate + NAD+ -> Catechol + CO2 + H+ + NADH | cytoplasm | 1.3.1.25 | HK47_RS10425 or WP_002893888.1 | -
catechol 1,2-dioxygenase | Catechol + O2 -> cis,cis-Muconate + H+ | cytoplasm | 1.13.11.1 | WP_002906469.1 or HK47_RS10445 or HK47_RS10445 or WP_002906469.1 | -
muconate cycloisomerase | cis,cis-Muconate + H+ <-> mucolactone | cytoplasm | 5.5.1.1 | HK47_RS10455 or WP_004151233.1 | -
Benzoate 1,2-dioxygenase, NADP | benzoate + H+ + NADPH + O2 -> cis-1,2-dihydroxycyclohexa-3,5-diene-1-carboxylate + NADP+ | cytoplasm | 1.14.12.10 | HK47_RS10435 or HK47_RS10440 or WP_004151769.1 | -
benzoate 1,2-dioxygenase | H+ + NADH + O2 + Toluate -> cis-1,2-Dihydroxy-4-methylcyclohexa-3,5-diene-1-carboxylate + NAD+ | cytoplasm | - | HK47_RS14520 | -
benzoylformate carboxy-lyase | Benzoylformate + H+ <-> Benzaldehyde + CO2 | cytoplasm | - | HK47_RS14510 or HK47_RS24765 | -
benzoate,NADH:oxygen oxidoreductase (1,2-hydroxylating) | benzoate + H+ + NADH + O2 -> 1,2-Dihydroxycyclohexa-3,5-diene-1-carboxylate + NAD+ | cytoplasm | - | WP_004151769.1 | -
benzoate 1,2-dioxygenase | H+ + m-toluate + NADH + O2 -> 1,6-Dihydroxy-5-methylcyclohexa-2,4-dienecarboxylate + NAD+ | cytoplasm | - | HK47_RS14520 | -
4-Carboxy-2-hydroxymuconate semialdehyde Hydrolase | 4-Carboxy-2-hydroxymuconate semialdehyde + H2O <-> 4-Carboxy-2-oxo-4-pentenoate + Formate + H+ | cytoplasm | - | HK47_RS01845 | -
4-carboxymuconolactone decarboxylase | 2-Carboxy-2,5-dihydro-5-oxofuran-2-acetate + H+ -> 5-Oxo-4,5-dihydrofuran-2-acetate + CO2 | cytoplasm | 4.1.1.44 | HK47_RS19235 or HK47_RS03655 or WP_002882947.1 or HK47_RS03050 or HK47_RS01220 or WP_002916291.1 or WP_004143067.1 | -
catechol:oxygen 1,2-oxidoreductase | 3-Chlorocatechol + O2 <-> 2-Chloro-cis,cis-muconate + 2 H+ | cytoplasm | - | HK47_RS10445 or WP_002906469.1 | -
catechol:oxygen 1,2-oxidoreductase | O2 + 3,4,6-Trichlorocatechol <-> 2 H+ + 2,3,5-Trichloro-cis,cis-muconate | cytoplasm | - | WP_002906469.1 or HK47_RS10445 | -
catechol 1,2-dioxygenase | 4-Chlorocatechol + O2 <-> 3-Chloro-cis,cis-muconate + 2 H+ | cytoplasm | - | HK47_RS10445 or WP_002906469.1 | -